Purine metabolism in an organism or community that the file does not name
Subsystem of Oleispira_sp_MAG_04_testmultiplegenomes (TheMEMOLab/SalmonMicrobialGenomeAtlas_SMGA), a genome-scale metabolic model of an organism or community that the file does not name. It holds 66 reactions and 68 genes.
The model file names no subsystems; reactions are grouped by the subsystem or pathway that their identifiers have in BiGG, VMH, KEGG or MetaCyc, so a group may be only a fragment of its pathway.

- ATP + H2O → 2 H+ + Diphosphate + AMP in the cytosol. ATP diphosphohydrolase diphosphate forming (EC 3.6.1.8), encoded by Oleispira_sp._MAG_04__testmultiplegenomes.RAST.CDS.3352 or Oleispira_sp._MAG_04__testmultiplegenomes.RAST.CDS.3917.
- ATP → H+ + Diphosphate + CAMP in the cytosol. ATP diphosphate lyase cyclizing 3 5 cyclic AMP forming (EC 4.6.1.1), encoded by Oleispira_sp._MAG_04__testmultiplegenomes.RAST.CDS.1025 or Oleispira_sp._MAG_04__testmultiplegenomes.RAST.CDS.1848 or Oleispira_sp._MAG_04__testmultiplegenomes.RAST.CDS.2121.
- H2O + CAMP ⇌ H+ + AMP in the cytosol. adenosine 3 5 phosphate 5 nucleotidohydrolase (EC 3.1.4.17, 3.1.4.53), encoded by Oleispira_sp._MAG_04__testmultiplegenomes.RAST.CDS.2133.
- H2O + P1,P4-Bis(5'-adenosyl) tetraphosphate → 2 ADP in the cytosol. P1 P4 bis5 adenosyl tetraphosphate nucleotidebisphosphohydrolase (EC 3.6.1.41), encoded by Oleispira_sp._MAG_04__testmultiplegenomes.RAST.CDS.2885.
- ATP + H+ + AMP ⇌ 2 ADP in the cytosol. ATP AMP phosphotransferase (EC 2.7.4.3), encoded by Oleispira_sp._MAG_04__testmultiplegenomes.RAST.CDS.3349.
- H2O + AMP → Phosphate + Adenosine in the cytosol. Adenosine 5 monophosphate phosphohydrolase (EC 3.1.3.5), encoded by Oleispira_sp._MAG_04__testmultiplegenomes.RAST.CDS.1188 or Oleispira_sp._MAG_04__testmultiplegenomes.RAST.CDS.419.
- H2O + H+ + Adenosine → Ammonium + Inosine in the cytosol. Adenosine aminohydrolase (EC 3.5.4.4), encoded by Oleispira_sp._MAG_04__testmultiplegenomes.RAST.CDS.3166.
- H2O + GDP → 2 H+ + Phosphate + GMP in the cytosol. GDP phosphohydrolase (EC 3.6.1.42, 3.6.1.5, 3.6.1.6), encoded by Oleispira_sp._MAG_04__testmultiplegenomes.RAST.CDS.280.
- ATP + H+ + GMP ⇌ ADP + GDP in the cytosol. ATP GMP phosphotransferase (EC 2.7.4.8), encoded by Oleispira_sp._MAG_04__testmultiplegenomes.RAST.CDS.3207.
- H2O + GMP → Phosphate + Guanosine in the cytosol. Guanosine 5 monophosphate phosphohydrolase (EC 3.1.3.5), encoded by Oleispira_sp._MAG_04__testmultiplegenomes.RAST.CDS.419 or Oleispira_sp._MAG_04__testmultiplegenomes.RAST.CDS.3174.
- ATP + GDP ⇌ ADP + GTP in the cytosol. ATP GDP phosphotransferase (EC 2.7.4.6), encoded by Oleispira_sp._MAG_04__testmultiplegenomes.RAST.CDS.3334.
- H2O + GTP → H+ + Phosphate + GDP in the cytosol. GTP phosphohydrolase (EC 3.6.1.15, 3.6.1.5, 3.6.5.1), encoded by Oleispira_sp._MAG_04__testmultiplegenomes.RAST.CDS.2113.
- H2O + Guanosine 3',5'-bis(diphosphate) → Diphosphate + GDP in the cytosol. guanosine 3 5 bisdiphosphate 3 diphosphohydrolase (EC 3.1.7.2), encoded by Oleispira_sp._MAG_04__testmultiplegenomes.RAST.CDS.3209.
- H2O + GTP → 2 H+ + Diphosphate + GMP in the cytosol. GTP diphosphohydrolase diphosphate forming (EC 3.6.1.19, 3.6.1.8), encoded by Oleispira_sp._MAG_04__testmultiplegenomes.RAST.CDS.3352.
- ATP + GTP → 2 H+ + AMP + Guanosine 3'-diphosphate 5'-triphosphate in the cytosol. ATP GTP 3 diphosphotransferase (EC 2.7.6.5), encoded by Oleispira_sp._MAG_04__testmultiplegenomes.RAST.CDS.3353 or Oleispira_sp._MAG_04__testmultiplegenomes.RAST.CDS.3209.
- ATP + Sulfate ⇌ Diphosphate + Adenosine 5'-phosphosulfate in the cytosol. ATP sulfate adenylyltransferase (EC 2.7.7.4), encoded by (Oleispira_sp._MAG_04__testmultiplegenomes.RAST.CDS.1102 or Oleispira_sp._MAG_04__testmultiplegenomes.RAST.CDS.548) or (Oleispira_sp._MAG_04__testmultiplegenomes.RAST.CDS.1103 or Oleispira_sp._MAG_04__testmultiplegenomes.RAST.CDS.547).
- ATP + Adenosine 5'-phosphosulfate → H+ + ADP + 3'-Phosphoadenylyl sulfate in the cytosol. ATP adenylylsulfate 3 phosphotransferase (EC 2.7.1.25), encoded by Oleispira_sp._MAG_04__testmultiplegenomes.RAST.CDS.1100 or Oleispira_sp._MAG_04__testmultiplegenomes.RAST.CDS.1412.
- ATP + IDP ⇌ ADP + ITP in the cytosol. ATP IDP phosphotransferase (EC 2.7.4.6), encoded by Oleispira_sp._MAG_04__testmultiplegenomes.RAST.CDS.3334.
- H2O + ITP → 2 H+ + Diphosphate + IMP in the cytosol. Inosine 5 triphosphate pyrophosphohydrolase (EC 3.6.1.-, 3.6.1.19, 3.6.1.8), encoded by Oleispira_sp._MAG_04__testmultiplegenomes.RAST.CDS.3165 or Oleispira_sp._MAG_04__testmultiplegenomes.RAST.CDS.175.
- H2O + IMP → Phosphate + Inosine in the cytosol. Inosine 5 monophosphate phosphohydrolase (EC 3.1.3.5, 3.1.3.99), encoded by Oleispira_sp._MAG_04__testmultiplegenomes.RAST.CDS.419 or Oleispira_sp._MAG_04__testmultiplegenomes.RAST.CDS.3174.
- H2O + IMP ⇌ 5-Formamido-1-(5-phospho-D-ribosyl)imidazole-4-carboxamide in the cytosol. IMP 1 2 hydrolase decyclizing (EC 2.1.2.3, 3.5.4.10), encoded by Oleispira_sp._MAG_04__testmultiplegenomes.RAST.CDS.3602.
- 10-Formyltetrahydrofolate + 5-Amino-1-(5-Phospho-D-ribosyl)imidazole-4-carboxamide ⇌ 5,6,7,8-Tetrahydrofolate + 5-Formamido-1-(5-phospho-D-ribosyl)imidazole-4-carboxamide in the cytosol. 10 Formyltetrahydrofolate 5 phosphoribosyl 5 amino 4 imidazolecarboxamide formyltransferase (EC 2.1.2.3), encoded by Oleispira_sp._MAG_04__testmultiplegenomes.RAST.CDS.3602.
- 10-Formyltetrahydrofolate + N1-(5-Phospho-D-ribosyl)glycinamide ⇌ H+ + 5,6,7,8-Tetrahydrofolate + N2-Formyl-N1-(5-phospho-D-ribosyl)glycinamide in the cytosol. 10 Formyltetrahydrofolate 5 phosphoribosylglycinamide formyltransferase (EC 2.1.2.2), encoded by Oleispira_sp._MAG_04__testmultiplegenomes.RAST.CDS.1745.
- ATP + H2O + L-Glutamine + N2-Formyl-N1-(5-phospho-D-ribosyl)glycinamide → H+ + ADP + Phosphate + L-Glutamate + 2-(Formamido)-N1-(5-phospho-D-ribosyl)acetamidine in the cytosol. 5 Phosphoribosylformylglycinamide L glutamine amido ligase ADP forming (EC 6.3.5.3), encoded by (Oleispira_sp._MAG_04__testmultiplegenomes.RAST.CDS.519 or Oleispira_sp._MAG_04__testmultiplegenomes.RAST.CDS.2773) and (Oleispira_sp._MAG_04__testmultiplegenomes.RAST.CDS.519 or Oleispira_sp._MAG_04__testmultiplegenomes.RAST.CDS.2773).
- ATP + 2-(Formamido)-N1-(5-phospho-D-ribosyl)acetamidine → H+ + ADP + Phosphate + 5-amino-1-(5-phospho-D-ribosyl)imidazole in the cytosol. 2 Formamido N1 5 phosphoribosylacetamidine cyclo ligase ADP forming (EC 6.3.3.1), encoded by Oleispira_sp._MAG_04__testmultiplegenomes.RAST.CDS.1744.
- ATP + Bicarbonate + 5-amino-1-(5-phospho-D-ribosyl)imidazole → H+ + ADP + Phosphate + 5-phosphoribosyl-5-carboxyaminoimidazole in the cytosol. 5 amino 1 5 phospho D ribosylimidazole carbon dioxide ligase ADP forming (EC 6.3.4.18), encoded by Oleispira_sp._MAG_04__testmultiplegenomes.RAST.CDS.391.
- 5-phosphoribosyl-5-carboxyaminoimidazole ⇌ 5-amino-1-(5-phospho-D-ribosyl)imidazole-4-carboxylate in the cytosol. 5 carboxyamino 1 5 phospho D ribosylimidazole carboxymutase (EC 5.4.99.18), encoded by Oleispira_sp._MAG_04__testmultiplegenomes.RAST.CDS.392.
- ATP + L-Aspartate + 5-amino-1-(5-phospho-D-ribosyl)imidazole-4-carboxylate → H+ + ADP + Phosphate + (S)-2-[5-Amino-1-(5-phospho-D-ribosyl)imidazole-4-carboxamido]succinate in the cytosol. 1 5 Phosphoribosyl 5 amino 4 carboxyimidazole L aspartate ligase ADP forming (EC 6.3.2.6), encoded by Oleispira_sp._MAG_04__testmultiplegenomes.RAST.CDS.3451.
- (S)-2-[5-Amino-1-(5-phospho-D-ribosyl)imidazole-4-carboxamido]succinate ⇌ H+ + Fumarate + 5-Amino-1-(5-Phospho-D-ribosyl)imidazole-4-carboxamide in the cytosol. 1 5 Phosphoribosyl 5 amino 4 N succinocarboxamide imidazole AMP lyase (EC 4.3.2.2), encoded by Oleispira_sp._MAG_04__testmultiplegenomes.RAST.CDS.1116.
- H+ + Diphosphate + 5-Amino-1-(5-Phospho-D-ribosyl)imidazole-4-carboxamide ⇌ 5-Phospho-alpha-D-ribose 1-diphosphate + 5a4icamide in the cytosol. 1 5 Phosphoribosyl 5 amino 4 imidazolecarboxamide pyrophosphate phosphoribosyltransferase (EC 2.4.2.7), encoded by Oleispira_sp._MAG_04__testmultiplegenomes.RAST.CDS.3940.
- 5-Phospho-alpha-D-ribose 1-diphosphate + Adenine → H+ + Diphosphate + AMP in the cytosol. AMP diphosphate phospho D ribosyltransferase (EC 2.4.2.7, 2.4.2.8), encoded by Oleispira_sp._MAG_04__testmultiplegenomes.RAST.CDS.3940.
- H2O + L-Glutamine + 5-Phospho-alpha-D-ribose 1-diphosphate → H+ + Diphosphate + L-Glutamate + 5-Phospho-beta-D-ribosylamine in the cytosol. 5 phosphoribosylamine diphosphate phospho alpha D ribosyltransferase glutamate amidating (EC 2.4.2.14), encoded by Oleispira_sp._MAG_04__testmultiplegenomes.RAST.CDS.3278.
- ATP + Glycine + 5-Phospho-beta-D-ribosylamine → H+ + ADP + Phosphate + N1-(5-Phospho-D-ribosyl)glycinamide in the cytosol. 5 Phospho D ribosylamine glycine ligase ADP forming (EC 6.3.4.13), encoded by Oleispira_sp._MAG_04__testmultiplegenomes.RAST.CDS.3604.
- 5-Phospho-alpha-D-ribose 1-diphosphate + Hypoxanthine → H+ + Diphosphate + IMP in the cytosol. IMP diphosphate phospho D ribosyltransferase (EC 2.4.2.8), encoded by Oleispira_sp._MAG_04__testmultiplegenomes.RAST.CDS.526 or Oleispira_sp._MAG_04__testmultiplegenomes.RAST.CDS.3539.
- H2O + NAD+ + IMP ⇌ H+ + NADH + Xanthosine 5'-phosphate in the cytosol. IMP NAD plus oxidoreductase (EC 1.1.1.205), encoded by Oleispira_sp._MAG_04__testmultiplegenomes.RAST.CDS.3633.
- ATP + H2O + L-Glutamine + Xanthosine 5'-phosphate → 3 H+ + Diphosphate + AMP + L-Glutamate + GMP in the cytosol. Xanthosine 5 phosphate L glutamine amido ligase AMP forming (EC 6.3.5.2), encoded by Oleispira_sp._MAG_04__testmultiplegenomes.RAST.CDS.3635 or Oleispira_sp._MAG_04__testmultiplegenomes.RAST.CDS.3635.
- H2O + Xanthosine 5'-phosphate → Phosphate + Xanthosine in the cytosol. Xanthosine 5 phosphate phosphohydrolase (EC 3.1.3.5), encoded by Oleispira_sp._MAG_04__testmultiplegenomes.RAST.CDS.419 or Oleispira_sp._MAG_04__testmultiplegenomes.RAST.CDS.3174.
- GTP + L-Aspartate + IMP → 2 H+ + Phosphate + GDP + N6-(1,2-Dicarboxyethyl)-AMP in the cytosol. IMP L aspartate ligase GDP forming (EC 6.3.4.4), encoded by Oleispira_sp._MAG_04__testmultiplegenomes.RAST.CDS.2052.
- N6-(1,2-Dicarboxyethyl)-AMP ⇌ AMP + Fumarate in the cytosol. N6 1 2 dicarboxyethylAMP AMP lyase fumarate forming (EC 4.3.2.2), encoded by Oleispira_sp._MAG_04__testmultiplegenomes.RAST.CDS.1116 or Oleispira_sp._MAG_04__testmultiplegenomes.RAST.CDS.1116.
- 5-Phospho-alpha-D-ribose 1-diphosphate + Guanine → H+ + Diphosphate + GMP in the cytosol. GMP diphosphate 5 phospho alpha D ribosyltransferase (EC 2.4.2.22, 2.4.2.7, 2.4.2.8), encoded by (Oleispira_sp._MAG_04__testmultiplegenomes.RAST.CDS.3539 or Oleispira_sp._MAG_04__testmultiplegenomes.RAST.CDS.526) or Oleispira_sp._MAG_04__testmultiplegenomes.RAST.CDS.1057.
- 5-Phospho-alpha-D-ribose 1-diphosphate + Xanthine → H+ + Diphosphate + Xanthosine 5'-phosphate in the cytosol. XMP pyrophosphate phosphoribosyltransferase (EC 2.4.2.22, 2.4.2.8), encoded by Oleispira_sp._MAG_04__testmultiplegenomes.RAST.CDS.1057.
- H2O + ADPribose → 2 H+ + AMP + Alpha-D-Ribose 5-phosphate in the cytosol. ADP ribose ribophosphohydrolase (EC 3.6.1.-, 3.6.1.13, 3.6.1.21), encoded by Oleispira_sp._MAG_04__testmultiplegenomes.RAST.CDS.2131 or Oleispira_sp._MAG_04__testmultiplegenomes.RAST.CDS.1078.
- ATP + H+ + DAMP ⇌ ADP + DADP in the cytosol. ATP dAMP phosphotransferase (EC 2.7.4.11, 2.7.4.3), encoded by Oleispira_sp._MAG_04__testmultiplegenomes.RAST.CDS.3349.
- ATP + DADP ⇌ ADP + DATP in the cytosol. ATP dADP phosphotransferase (EC 2.7.4.6), encoded by Oleispira_sp._MAG_04__testmultiplegenomes.RAST.CDS.3334.
- H2O + H+ + Guanine → Ammonium + Xanthine in the cytosol. Guanine aminohydrolase (EC 3.5.4.3), encoded by Oleispira_sp._MAG_04__testmultiplegenomes.RAST.CDS.1043 or Oleispira_sp._MAG_04__testmultiplegenomes.RAST.CDS.127 or Oleispira_sp._MAG_04__testmultiplegenomes.RAST.CDS.1056.
- H2O + NAD+ + Hypoxanthine ⇌ H+ + NADH + Xanthine in the cytosol. hypoxanthine NAD plus oxidoreductase (EC 1.17.1.4), encoded by Oleispira_sp._MAG_04__testmultiplegenomes.RAST.CDS.1049 or Oleispira_sp._MAG_04__testmultiplegenomes.RAST.CDS.1050 or Oleispira_sp._MAG_04__testmultiplegenomes.RAST.CDS.1050.
- H2O + NAD+ + Xanthine → H+ + NADH + Urate in the cytosol. xanthine NAD plus oxidoreductase (EC 1.1.1.204, 1.17.1.4), encoded by Oleispira_sp._MAG_04__testmultiplegenomes.RAST.CDS.1050 and Oleispira_sp._MAG_04__testmultiplegenomes.RAST.CDS.1049 and Oleispira_sp._MAG_04__testmultiplegenomes.RAST.CDS.1050.
- H2O + DAMP → Phosphate + Deoxyadenosine in the cytosol. 2 Deoxyadenosine 5 monophosphate phosphohydrolase (EC 3.1.3.5), encoded by Oleispira_sp._MAG_04__testmultiplegenomes.RAST.CDS.419 or Oleispira_sp._MAG_04__testmultiplegenomes.RAST.CDS.3174.
- H2O + H+ + Deoxyadenosine → Ammonium + Deoxyinosine in the cytosol. Deoxyadenosine aminohydrolase (EC 3.5.4.4), encoded by Oleispira_sp._MAG_04__testmultiplegenomes.RAST.CDS.3166.
- H2O + Allantoate ⇌ Urea + (-)-Ureidoglycolate in the cytosol. Allantoate amidinohydrolase (EC 3.5.3.4), encoded by Oleispira_sp._MAG_04__testmultiplegenomes.RAST.CDS.1047.
- (-)-Ureidoglycolate ⇌ Urea + Glyoxylate in the cytosol. S ureidoglycolate urea lyase glyoxylate forming (EC 4.3.2.3), encoded by Oleispira_sp._MAG_04__testmultiplegenomes.RAST.CDS.1044.
- H2O + 2 H+ + Urea → CO2 + 2 Ammonium in the cytosol. Urea amidohydrolase (EC 3.5.1.5), encoded by (Oleispira_sp._MAG_04__testmultiplegenomes.RAST.CDS.1867 and Oleispira_sp._MAG_04__testmultiplegenomes.RAST.CDS.1866 and Oleispira_sp._MAG_04__testmultiplegenomes.RAST.CDS.1865 and Oleispira_sp._MAG_04__testmultiplegenomes.RAST.CDS.1872) or (Oleispira_sp._MAG_04__testmultiplegenomes.RAST.CDS.1869 and Oleispira_sp._MAG_04__testmultiplegenomes.RAST.CDS.1870 and Oleispira_sp._MAG_04__testmultiplegenomes.RAST.CDS.1871).
- H2O + XTP → 2 H+ + Diphosphate + Xanthosine 5'-phosphate in the cytosol. XTP pyrophosphohydrolase (EC 3.6.1.-, 3.6.1.19, 3.6.1.66), encoded by Oleispira_sp._MAG_04__testmultiplegenomes.RAST.CDS.3165 or Oleispira_sp._MAG_04__testmultiplegenomes.RAST.CDS.175.
- ATP + DIDP; 2'-deoxyinosine-5'-diphosphate(3-) ⇌ ADP + DITP(4-) in the cytosol. ATP dIDP phosphotransferase (EC 2.7.4.6), encoded by Oleispira_sp._MAG_04__testmultiplegenomes.RAST.CDS.3334.
- H2O + DITP(4-) → 2 H+ + Diphosphate + DIMP C10H12N4O7P in the cytosol. 2 Deoxyinosine 5 triphosphate pyrophosphohydrolase (EC 3.6.1.-, 3.6.1.19), encoded by Oleispira_sp._MAG_04__testmultiplegenomes.RAST.CDS.3165 or Oleispira_sp._MAG_04__testmultiplegenomes.RAST.CDS.175.
- H2O + 2',3'-Cyclic AMP → H+ + 3 AMP in the cytosol. 2 3 Cyclic AMP 3 nucleotidohydrolase (EC 3.1.4.16), encoded by Oleispira_sp._MAG_04__testmultiplegenomes.RAST.CDS.3913.
- H2O + 2',3'-Cyclic GMP → H+ + Guanosine 3 phosphate in the cytosol. 2 3 Cyclic GMP 3 nucleotidohydrolase (EC 3.1.4.16), encoded by Oleispira_sp._MAG_04__testmultiplegenomes.RAST.CDS.3913.
- H2O + 5-Hydroxyisourate → H+ + 5hxudidzcba in the cytosol. 5 hydroxyisourate amidohydrolase (EC 3.5.2.17), encoded by Oleispira_sp._MAG_04__testmultiplegenomes.RAST.CDS.1045.
- 5hxudidzcba → CO2 + alltn_R in the cytosol. R06605, encoded by unknown gene.
- H+ + 5hxudidzcba → CO2 + (S)-(+)-allantoin in the cytosol. RXN 6201x (EC 4.1.1.97), encoded by Oleispira_sp._MAG_04__testmultiplegenomes.RAST.CDS.1046.
- ADP + Reduced thioredoxin → H2O + DADP + Oxidized thioredoxin in the cytosol. 2 Deoxyadenosine 5 diphosphate oxidized thioredoxin 2 oxidoreductase (EC 1.17.4.1), encoded by Oleispira_sp._MAG_04__testmultiplegenomes.RAST.CDS.910 or Oleispira_sp._MAG_04__testmultiplegenomes.RAST.CDS.1673 or Oleispira_sp._MAG_04__testmultiplegenomes.RAST.CDS.1672.
- GDP + Reduced thioredoxin → H2O + DGDP + Oxidized thioredoxin in the cytosol. 2 Deoxyguanosine 5 diphosphate oxidized thioredoxin 2 oxidoreductase (EC 1.17.4.1), encoded by Oleispira_sp._MAG_04__testmultiplegenomes.RAST.CDS.910 or (Oleispira_sp._MAG_04__testmultiplegenomes.RAST.CDS.3075 or Oleispira_sp._MAG_04__testmultiplegenomes.RAST.CDS.3175) or Oleispira_sp._MAG_04__testmultiplegenomes.RAST.CDS.1673 or Oleispira_sp._MAG_04__testmultiplegenomes.RAST.CDS.1672.
- ATP + DGDP ⇌ ADP + DGTP in the cytosol. ATP dGDP phosphotransferase (EC 2.7.4.6), encoded by Oleispira_sp._MAG_04__testmultiplegenomes.RAST.CDS.3334.
- H2O + DGTP → 2 H+ + Diphosphate + DGMP in the cytosol. 2 Deoxyguanosine 5 triphosphate diphosphohydrolase (EC 3.6.1.-, 3.6.1.19), encoded by Oleispira_sp._MAG_04__testmultiplegenomes.RAST.CDS.3352.
- H2O + DGMP → Phosphate + Deoxyguanosine in the cytosol. 2 Deoxyguanosine 5 monophosphate phosphohydrolase (EC 3.1.3.5), encoded by Oleispira_sp._MAG_04__testmultiplegenomes.RAST.CDS.3174 or Oleispira_sp._MAG_04__testmultiplegenomes.RAST.CDS.419.
- ATP + H+ + DGMP ⇌ ADP + DGDP in the cytosol. ATP dGMP phosphotransferase (EC 2.7.4.12, 2.7.4.8), encoded by Oleispira_sp._MAG_04__testmultiplegenomes.RAST.CDS.3207.

Genes: Oleispira_sp._MAG_04__testmultiplegenomes.RAST.CDS.3352, Oleispira_sp._MAG_04__testmultiplegenomes.RAST.CDS.3917, Oleispira_sp._MAG_04__testmultiplegenomes.RAST.CDS.1025, Oleispira_sp._MAG_04__testmultiplegenomes.RAST.CDS.1848, Oleispira_sp._MAG_04__testmultiplegenomes.RAST.CDS.2121, Oleispira_sp._MAG_04__testmultiplegenomes.RAST.CDS.2885, Oleispira_sp._MAG_04__testmultiplegenomes.RAST.CDS.3349, Oleispira_sp._MAG_04__testmultiplegenomes.RAST.CDS.1867, Oleispira_sp._MAG_04__testmultiplegenomes.RAST.CDS.1866, Oleispira_sp._MAG_04__testmultiplegenomes.RAST.CDS.1865, Oleispira_sp._MAG_04__testmultiplegenomes.RAST.CDS.1872, Oleispira_sp._MAG_04__testmultiplegenomes.RAST.CDS.1869, Oleispira_sp._MAG_04__testmultiplegenomes.RAST.CDS.1870, Oleispira_sp._MAG_04__testmultiplegenomes.RAST.CDS.1871, Oleispira_sp._MAG_04__testmultiplegenomes.RAST.CDS.1188, Oleispira_sp._MAG_04__testmultiplegenomes.RAST.CDS.419, Oleispira_sp._MAG_04__testmultiplegenomes.RAST.CDS.3940, Oleispira_sp._MAG_04__testmultiplegenomes.RAST.CDS.2133, Oleispira_sp._MAG_04__testmultiplegenomes.RAST.CDS.280, Oleispira_sp._MAG_04__testmultiplegenomes.RAST.CDS.3334, Oleispira_sp._MAG_04__testmultiplegenomes.RAST.CDS.3207, Oleispira_sp._MAG_04__testmultiplegenomes.RAST.CDS.2113, Oleispira_sp._MAG_04__testmultiplegenomes.RAST.CDS.3209, Oleispira_sp._MAG_04__testmultiplegenomes.RAST.CDS.3353, Oleispira_sp._MAG_04__testmultiplegenomes.RAST.CDS.1100, Oleispira_sp._MAG_04__testmultiplegenomes.RAST.CDS.1412, Oleispira_sp._MAG_04__testmultiplegenomes.RAST.CDS.1102, Oleispira_sp._MAG_04__testmultiplegenomes.RAST.CDS.548, Oleispira_sp._MAG_04__testmultiplegenomes.RAST.CDS.1103, Oleispira_sp._MAG_04__testmultiplegenomes.RAST.CDS.547, Oleispira_sp._MAG_04__testmultiplegenomes.RAST.CDS.3165, Oleispira_sp._MAG_04__testmultiplegenomes.RAST.CDS.175, Oleispira_sp._MAG_04__testmultiplegenomes.RAST.CDS.1044, Oleispira_sp._MAG_04__testmultiplegenomes.RAST.CDS.2131, Oleispira_sp._MAG_04__testmultiplegenomes.RAST.CDS.1078, Oleispira_sp._MAG_04__testmultiplegenomes.RAST.CDS.3278, Oleispira_sp._MAG_04__testmultiplegenomes.RAST.CDS.1116, Oleispira_sp._MAG_04__testmultiplegenomes.RAST.CDS.3174, Oleispira_sp._MAG_04__testmultiplegenomes.RAST.CDS.3602, Oleispira_sp._MAG_04__testmultiplegenomes.RAST.CDS.3633, Oleispira_sp._MAG_04__testmultiplegenomes.RAST.CDS.526, Oleispira_sp._MAG_04__testmultiplegenomes.RAST.CDS.3539, Oleispira_sp._MAG_04__testmultiplegenomes.RAST.CDS.2052, Oleispira_sp._MAG_04__testmultiplegenomes.RAST.CDS.1057, Oleispira_sp._MAG_04__testmultiplegenomes.RAST.CDS.3635, Oleispira_sp._MAG_04__testmultiplegenomes.RAST.CDS.3166, Oleispira_sp._MAG_04__testmultiplegenomes.RAST.CDS.1043, Oleispira_sp._MAG_04__testmultiplegenomes.RAST.CDS.127, Oleispira_sp._MAG_04__testmultiplegenomes.RAST.CDS.1056, Oleispira_sp._MAG_04__testmultiplegenomes.RAST.CDS.1049, Oleispira_sp._MAG_04__testmultiplegenomes.RAST.CDS.1050, Oleispira_sp._MAG_04__testmultiplegenomes.RAST.CDS.1047, Oleispira_sp._MAG_04__testmultiplegenomes.RAST.CDS.3913, Oleispira_sp._MAG_04__testmultiplegenomes.RAST.CDS.3604, Oleispira_sp._MAG_04__testmultiplegenomes.RAST.CDS.1744, Oleispira_sp._MAG_04__testmultiplegenomes.RAST.CDS.1745, Oleispira_sp._MAG_04__testmultiplegenomes.RAST.CDS.519, Oleispira_sp._MAG_04__testmultiplegenomes.RAST.CDS.2773, Oleispira_sp._MAG_04__testmultiplegenomes.RAST.CDS.3451, Oleispira_sp._MAG_04__testmultiplegenomes.RAST.CDS.1045, Oleispira_sp._MAG_04__testmultiplegenomes.RAST.CDS.391, Oleispira_sp._MAG_04__testmultiplegenomes.RAST.CDS.392, Oleispira_sp._MAG_04__testmultiplegenomes.RAST.CDS.910, Oleispira_sp._MAG_04__testmultiplegenomes.RAST.CDS.1673, Oleispira_sp._MAG_04__testmultiplegenomes.RAST.CDS.1672, Oleispira_sp._MAG_04__testmultiplegenomes.RAST.CDS.3075, Oleispira_sp._MAG_04__testmultiplegenomes.RAST.CDS.3175, Oleispira_sp._MAG_04__testmultiplegenomes.RAST.CDS.1046